Pathway: Biosynthesis of secondary metabolites - Pseudomonas defluvii (part 1 of 2)
KEGG pathway pdeu01110
Organism: Pseudomonas defluvii (Prokaryotes > Bacteria > other Gammaproteobacteria > Pseudomonas)
Projected from a reference pathway through KEGG orthologs, so not all of it need apply to this organism.
Only part of this genome's gene assignments is listed here.
Class: Pathway map

Heme biosynthesis, plants and bacteria, glutamate => heme (module M00121, complete in this genome):
1) L-Glutamate <=> L-Glutamyl-tRNA(Glu). tRNA(Glu) + L-Glutamate + ATP <=> L-Glutamyl-tRNA(Glu) + Diphosphate + AMP (R05578, EC 6.1.1.17). Catalysed by glutamyl-tRNA synthetase: gltX (QEP73_21810).
2) L-Glutamyl-tRNA(Glu) <=> (S)-4-Amino-5-oxopentanoate. L-Glutamyl-tRNA(Glu) + NADPH + H+ <=> (S)-4-Amino-5-oxopentanoate + tRNA(Glu) + NADP+ (R04109, EC 1.2.1.70). Catalysed by glutamyl-tRNA reductase: hemA (QEP73_08805).
3) (S)-4-Amino-5-oxopentanoate <=> 5-Aminolevulinate. 5-Aminolevulinate <=> (S)-4-Amino-5-oxopentanoate (R02272, EC 5.4.3.8). Catalysed by glutamate-1-semialdehyde 2,1-aminomutase: hemL (QEP73_01915).
4) 5-Aminolevulinate <=> Porphobilinogen. 2 5-Aminolevulinate <=> Porphobilinogen + 2 H2O (R00036, EC 4.2.1.24). Catalysed by porphobilinogen synthase: hemB (QEP73_06380).
5) Porphobilinogen <=> Hydroxymethylbilane. 4 Porphobilinogen + H2O <=> Hydroxymethylbilane + 4 Ammonia (R00084, EC 2.5.1.61). Catalysed by hydroxymethylbilane synthase: hemC (QEP73_06275).
6) Hydroxymethylbilane <=> Uroporphyrinogen III. Reaction R03165.
7) Uroporphyrinogen III <=> Coproporphyrinogen III. Uroporphyrinogen III <=> Coproporphyrinogen III + 4 CO2 (R03197, EC 4.1.1.37). Catalysed by uroporphyrinogen decarboxylase: hemE (QEP73_06880).
8) Coproporphyrinogen III <=> Protoporphyrinogen IX. Coproporphyrinogen III + Oxygen <=> Protoporphyrinogen IX + 2 CO2 + 2 H2O (R03220, EC 1.3.3.3). Catalysed by coproporphyrinogen III oxidase: hemF (QEP73_05560). Alternatively: Coproporphyrinogen III + 2 S-Adenosyl-L-methionine <=> Protoporphyrinogen IX + 2 CO2 + 2 L-Methionine + 2 5'-Deoxyadenosine (R06895, EC 1.3.98.3). Catalysed by oxygen-independent coproporphyrinogen III oxidase: hemN (QEP73_12750).
9) Protoporphyrinogen IX => Protoporphyrin. Protoporphyrinogen IX + 3 Acceptor <=> Protoporphyrin + 3 Reduced acceptor (R12605, EC 1.3.99.-). Catalysed by protoporphyrinogen IX oxidase: hemJ (QEP73_02650).
10) Protoporphyrin <=> Heme. Protoporphyrin + Fe2+ <=> Heme + 2 H+ (R00310, EC 4.98.1.1). Catalysed by protoporphyrin/coproporphyrin ferrochelatase: hemH (QEP73_08860).

Valine/isoleucine biosynthesis, pyruvate => valine / 2-oxobutanoate => isoleucine (module M00019, complete in this genome):
1) Pyruvate <=> (S)-2-Acetolactate. (S)-2-Acetolactate + CO2 <=> 2 Pyruvate (R00226, EC 2.2.1.6). Catalysed by acetolactate synthase I/II/III large subunit: QEP73_01240, QEP73_04230; acetolactate synthase I/III small subunit: ilvN (QEP73_01235).
2) (S)-2-Acetolactate <=> 3-Hydroxy-3-methyl-2-oxobutanoic acid (R05071, EC 1.1.1.86). Catalysed by ketol-acid reductoisomerase: ilvC (QEP73_01230).
3) 3-Hydroxy-3-methyl-2-oxobutanoic acid <=> (R)-2,3-Dihydroxy-3-methylbutanoate. (R)-2,3-Dihydroxy-3-methylbutanoate + NADP+ <=> 3-Hydroxy-3-methyl-2-oxobutanoic acid + NADPH + H+ (R04440, EC 1.1.1.86). Catalysed by ketol-acid reductoisomerase: ilvC.
- Alternative to steps 2-3: (S)-2-Acetolactate => (R)-2,3-Dihydroxy-3-methylbutanoate. (R)-2,3-Dihydroxy-3-methylbutanoate + NADP+ <=> (S)-2-Acetolactate + NADPH + H+ (R04439, EC 1.1.1.86). Catalysed by ketol-acid reductoisomerase: ilvC.
4) (R)-2,3-Dihydroxy-3-methylbutanoate <=> 3-Methyl-2-oxobutanoic acid. (R)-2,3-Dihydroxy-3-methylbutanoate <=> 3-Methyl-2-oxobutanoic acid + H2O (R04441, EC 4.2.1.9). Catalysed by dihydroxy-acid dehydratase: ilvD (QEP73_06710).
5) 3-Methyl-2-oxobutanoic acid <=> L-Valine. Reaction R01214.
6) New starting compound: 2-Oxobutanoate <=> (S)-2-Aceto-2-hydroxybutanoate. Pyruvate + 2-Oxobutanoate <=> (S)-2-Aceto-2-hydroxybutanoate + CO2 (R08648, EC 2.2.1.6). Catalysed by acetolactate synthase I/II/III large subunit: QEP73_01240, QEP73_04230; acetolactate synthase I/III small subunit: ilvN.
7) (S)-2-Aceto-2-hydroxybutanoate <=> (R)-3-Hydroxy-3-methyl-2-oxopentanoate (R05069, EC 1.1.1.86). Catalysed by ketol-acid reductoisomerase: ilvC.
8) (R)-3-Hydroxy-3-methyl-2-oxopentanoate <=> (R)-2,3-Dihydroxy-3-methylpentanoate. (R)-2,3-Dihydroxy-3-methylpentanoate + NADP+ <=> (R)-3-Hydroxy-3-methyl-2-oxopentanoate + NADPH + H+ (R05068, EC 1.1.1.86). Catalysed by ketol-acid reductoisomerase: ilvC.
9) (R)-2,3-Dihydroxy-3-methylpentanoate <=> (S)-3-Methyl-2-oxopentanoic acid. (R)-2,3-Dihydroxy-3-methylpentanoate <=> (S)-3-Methyl-2-oxopentanoic acid + H2O (R05070, EC 4.2.1.9). Catalysed by dihydroxy-acid dehydratase: ilvD.
10) (S)-3-Methyl-2-oxopentanoic acid <=> L-Isoleucine. Reaction R02199.

Histidine biosynthesis, PRPP => histidine (module M00026, complete in this genome):
1) 5-Phospho-alpha-D-ribose 1-diphosphate <=> 1-(5-Phospho-D-ribosyl)-ATP. 1-(5-Phospho-D-ribosyl)-ATP + Diphosphate <=> ATP + 5-Phospho-alpha-D-ribose 1-diphosphate (R01071, EC 2.4.2.17). Catalysed by ATP phosphoribosyltransferase: hisG (QEP73_09885).
2) 1-(5-Phospho-D-ribosyl)-ATP <=> Phosphoribosyl-AMP. Reaction R04035.
3) Phosphoribosyl-AMP <=> 5-(5-Phospho-D-ribosylaminoformimino)-1-(5-phosphoribosyl)-imidazole-4-carboxamide. Phosphoribosyl-AMP + H2O <=> 5-(5-Phospho-D-ribosylaminoformimino)-1-(5-phosphoribosyl)-imidazole-4-carboxamide (R04037, EC 3.5.4.19). Catalysed by phosphoribosyl-AMP cyclohydrolase: hisI (QEP73_07175), hisI (QEP73_15065).
4) 5-(5-Phospho-D-ribosylaminoformimino)-1-(5-phosphoribosyl)-imidazole-4-carboxamide <=> N-(5'-Phospho-D-1'-ribulosylformimino)-5-amino-1-(5''-phospho-D-ribosyl)-4-imidazolecarboxamide (R04640, EC 5.3.1.16). Catalysed by phosphoribosylformimino-5-aminoimidazole carboxamide ribotide isomerase: hisA (QEP73_03305).
5) N-(5'-Phospho-D-1'-ribulosylformimino)-5-amino-1-(5''-phospho-D-ribosyl)-4-imidazolecarboxamide <=> D-erythro-1-(Imidazol-4-yl)glycerol 3-phosphate. N-(5'-Phospho-D-1'-ribulosylformimino)-5-amino-1-(5''-phospho-D-ribosyl)-4-imidazolecarboxamide + L-Glutamine <=> D-erythro-1-(Imidazol-4-yl)glycerol 3-phosphate + 1-(5'-Phosphoribosyl)-5-amino-4-imidazolecarboxamide + L-Glutamate (R04558, EC 4.3.2.10). Catalysed by imidazole glycerol-phosphate synthase subunit HisF: hisF (QEP73_03300); imidazole glycerol-phosphate synthase subunit HisH: hisH (QEP73_03315).
6) D-erythro-1-(Imidazol-4-yl)glycerol 3-phosphate <=> 3-(Imidazol-4-yl)-2-oxopropyl phosphate. D-erythro-1-(Imidazol-4-yl)glycerol 3-phosphate <=> 3-(Imidazol-4-yl)-2-oxopropyl phosphate + H2O (R03457, EC 4.2.1.19). Catalysed by imidazoleglycerol-phosphate dehydratase: hisB (QEP73_03320).
7) 3-(Imidazol-4-yl)-2-oxopropyl phosphate <=> L-Histidinol phosphate. L-Histidinol phosphate + 2-Oxoglutarate <=> 3-(Imidazol-4-yl)-2-oxopropyl phosphate + L-Glutamate (R03243, EC 2.6.1.9). Catalysed by histidinol-phosphate aminotransferase: hisC (QEP73_09895).
8) L-Histidinol phosphate <=> L-Histidinol. Reaction R03013.
9) L-Histidinol <=> L-Histidinal. L-Histidinol + NAD+ <=> L-Histidinal + NADH + H+ (R03012, EC 1.1.1.23). Catalysed by histidinol dehydrogenase: hisD (QEP73_09890).
10) L-Histidinal <=> L-Histidine. L-Histidinal + H2O + NAD+ <=> L-Histidine + NADH + H+ (R01163, EC 1.1.1.23). Catalysed by histidinol dehydrogenase: hisD.

Ubiquinone biosynthesis, prokaryotes, chorismate (+ polyprenyl-PP) => ubiquinol (module M00117, complete in this genome):
1) Chorismate <=> 4-Hydroxybenzoate. 4-Hydroxybenzoate + Pyruvate <=> Chorismate (R01302, EC 4.1.3.40). Catalysed by chorismate lyase: QEP73_04530.
2) 4-Hydroxybenzoate + all-trans-Polyprenyl diphosphate <=> 4-Hydroxy-3-polyprenylbenzoate. all-trans-Polyprenyl diphosphate + 4-Hydroxybenzoate <=> 4-Hydroxy-3-polyprenylbenzoate + Diphosphate (R05000, EC 2.5.1.39). Catalysed by 4-hydroxybenzoate polyprenyltransferase: ubiA (QEP73_04535).
3) 4-Hydroxy-3-polyprenylbenzoate <=> 2-Polyprenylphenol. 2-Polyprenylphenol + CO2 <=> 4-Hydroxy-3-polyprenylbenzoate (R04985, EC 4.1.1.98). Catalysed by 4-hydroxy-3-polyprenylbenzoate decarboxylase: ubiD (QEP73_06405); flavin prenyltransferase: ubiX (QEP73_02095).
4) 2-Polyprenylphenol <=> 2-Polyprenyl-6-hydroxyphenol. Reaction R08768.
5) 2-Polyprenyl-6-hydroxyphenol <=> 2-Polyprenyl-6-methoxyphenol. 2-Polyprenyl-6-hydroxyphenol + S-Adenosyl-L-methionine <=> 2-Polyprenyl-6-methoxyphenol + S-Adenosyl-L-homocysteine (R08769, EC 2.1.1.222). Catalysed by 2-polyprenyl-6-hydroxyphenyl methylase / 3-demethylubiquinone-9 3-methyltransferase: ubiG (QEP73_22655).
6) 2-Polyprenyl-6-methoxyphenol <=> 2-Methoxy-6-all-trans-polyprenyl-1,4-benzoquinol. 2-Polyprenyl-6-methoxyphenol + Oxygen <=> 2-Methoxy-6-all-trans-polyprenyl-1,4-benzoquinol + H2O (R12658, EC 1.14.13.-). Catalysed by 2-octaprenyl-6-methoxyphenol hydroxylase: ubiH (QEP73_03870).
7) 2-Methoxy-6-all-trans-polyprenyl-1,4-benzoquinol <=> 5-Methoxy-2-methyl-3-(all-trans-polyprenyl)benzene-1,4-diol. S-Adenosyl-L-methionine + 2-Methoxy-6-all-trans-polyprenyl-1,4-benzoquinol <=> S-Adenosyl-L-homocysteine + 5-Methoxy-2-methyl-3-(all-trans-polyprenyl)benzene-1,4-diol (R09737, EC 2.1.1.201). Catalysed by demethylmenaquinone methyltransferase / 2-methoxy-6-polyprenyl-1,4-benzoquinol methylase: ubiE (QEP73_07190).
8) 5-Methoxy-2-methyl-3-(all-trans-polyprenyl)benzene-1,4-diol <=> 3-Demethylubiquinol. Reaction R12067.
9) 3-Demethylubiquinol <=> Ubiquinol. S-Adenosyl-L-methionine + 3-Demethylubiquinol <=> S-Adenosyl-L-homocysteine + Ubiquinol (R12657, EC 2.1.1.64). Catalysed by 2-polyprenyl-6-hydroxyphenyl methylase / 3-demethylubiquinone-9 3-methyltransferase: ubiG.

Shikimate pathway, phosphoenolpyruvate + erythrose-4P => chorismate (module M00022, complete in this genome):
1) Phosphoenolpyruvate + D-Erythrose 4-phosphate <=> 2-Dehydro-3-deoxy-D-arabino-heptonate 7-phosphate. Phosphoenolpyruvate + D-Erythrose 4-phosphate + H2O <=> 2-Dehydro-3-deoxy-D-arabino-heptonate 7-phosphate + Orthophosphate (R01826, EC 2.5.1.54). Catalysed by 3-deoxy-7-phosphoheptulonate synthase: QEP73_13290, QEP73_17885.
2) 2-Dehydro-3-deoxy-D-arabino-heptonate 7-phosphate <=> 3-Dehydroquinate. 2-Dehydro-3-deoxy-D-arabino-heptonate 7-phosphate <=> 3-Dehydroquinate + Orthophosphate (R03083, EC 4.2.3.4). Catalysed by 3-dehydroquinate synthase: aroB (QEP73_06860).
3) 3-Dehydroquinate <=> 3-Dehydroshikimate. 3-Dehydroquinate <=> 3-Dehydroshikimate + H2O (R03084, EC 4.2.1.10). Catalysed by 3-dehydroquinate dehydratase II: aroQ (QEP73_08140), aroQ (QEP73_08495).
4) 3-Dehydroshikimate <=> Shikimate. Reaction R02413.
5) Shikimate <=> Shikimate 3-phosphate. ATP + Shikimate <=> ADP + Shikimate 3-phosphate (R02412, EC 2.7.1.71). Catalysed by shikimate kinase: aroK (QEP73_06855).
6) Shikimate 3-phosphate <=> 5-O-(1-Carboxyvinyl)-3-phosphoshikimate. Reaction R03460.
7) 5-O-(1-Carboxyvinyl)-3-phosphoshikimate <=> Chorismate. 5-O-(1-Carboxyvinyl)-3-phosphoshikimate <=> Chorismate + Orthophosphate (R01714, EC 4.2.3.5). Catalysed by chorismate synthase: aroC (QEP73_22410).

Tryptophan biosynthesis, chorismate => tryptophan (module M00023, complete in this genome):
1) Chorismate <=> Anthranilate. Chorismate + Ammonia <=> Anthranilate + Pyruvate + H2O (R00985, EC 4.1.3.27). Catalysed by anthranilate synthase component I: trpE (QEP73_02710); anthranilate synthase component II: QEP73_02705. Alternatively: Chorismate + L-Glutamine <=> Anthranilate + Pyruvate + L-Glutamate (R00986, EC 4.1.3.27). Catalysed by anthranilate synthase component I: trpE; anthranilate synthase component II: QEP73_02705.
2) Anthranilate <=> N-(5-Phospho-D-ribosyl)anthranilate. Reaction R01073.
3) N-(5-Phospho-D-ribosyl)anthranilate <=> 1-(2-Carboxyphenylamino)-1-deoxy-D-ribulose 5-phosphate. Reaction R03509.
4) 1-(2-Carboxyphenylamino)-1-deoxy-D-ribulose 5-phosphate <=> Indoleglycerol phosphate. 1-(2-Carboxyphenylamino)-1-deoxy-D-ribulose 5-phosphate <=> Indoleglycerol phosphate + CO2 + H2O (R03508, EC 4.1.1.48). Catalysed by indole-3-glycerol phosphate synthase: trpC (QEP73_02695).
5) Indoleglycerol phosphate <=> L-Tryptophan. L-Serine + Indoleglycerol phosphate <=> L-Tryptophan + D-Glyceraldehyde 3-phosphate + H2O (R02722, EC 4.2.1.20). Catalysed by tryptophan synthase alpha chain: trpA (QEP73_05580).

Leucine biosynthesis, 2-oxoisovalerate => 2-oxoisocaproate (module M00432, complete in this genome):
1) 3-Methyl-2-oxobutanoic acid + Acetyl-CoA <=> alpha-Isopropylmalate. alpha-Isopropylmalate + CoA <=> Acetyl-CoA + 3-Methyl-2-oxobutanoic acid + H2O (R01213, EC 2.3.3.13). Catalysed by 2-isopropylmalate synthase: leuA (QEP73_10105).
2) alpha-Isopropylmalate <=> (2R,3S)-3-Isopropylmalate. alpha-Isopropylmalate <=> 2-Isopropylmaleate + H2O (R03968, EC 4.2.1.33). Catalysed by 3-isopropylmalate/(R)-2-methylmalate dehydratase large subunit: leuC (QEP73_21750); 3-isopropylmalate/(R)-2-methylmalate dehydratase small subunit: leuD (QEP73_21745). Then: (2R,3S)-3-Isopropylmalate <=> 2-Isopropylmaleate + H2O (R04001, EC 4.2.1.33). Catalysed by 3-isopropylmalate/(R)-2-methylmalate dehydratase large subunit: leuC; 3-isopropylmalate/(R)-2-methylmalate dehydratase small subunit: leuD.
3) (2R,3S)-3-Isopropylmalate => 4-Methyl-2-oxopentanoate. (2R,3S)-3-Isopropylmalate + NAD+ <=> (2S)-2-Isopropyl-3-oxosuccinate + NADH + H+ (R04426, EC 1.1.1.85). Catalysed by 3-isopropylmalate dehydrogenase: leuB (QEP73_21735). Then: 4-Methyl-2-oxopentanoate + CO2 <=> (2S)-2-Isopropyl-3-oxosuccinate (R01652). Non-enzymatic.

Phenylalanine biosynthesis, chorismate => phenylpyruvate => phenylalanine (module M00024, complete in this genome):
1) Chorismate <=> Prephenate (R01715, EC 5.4.99.5). Catalysed by chorismate mutase / prephenate dehydratase: pheA (QEP73_22630).
2) Prephenate <=> Phenylpyruvate. Prephenate <=> Phenylpyruvate + H2O + CO2 (R01373, EC 4.2.1.51). Catalysed by chorismate mutase / prephenate dehydratase: pheA.
3) Phenylpyruvate <=> L-Phenylalanine. L-Phenylalanine + 2-Oxoglutarate <=> Phenylpyruvate + L-Glutamate (R00694, EC 2.6.1.57, 2.6.1.9). Catalysed by histidinol-phosphate aminotransferase: hisC; aromatic-amino-acid transaminase: QEP73_15820, QEP73_21830.

Pantothenate biosynthesis, valine/L-aspartate => pantothenate (module M00119, complete in this genome):
1) L-Valine <=> 3-Methyl-2-oxobutanoic acid. Reaction R01214.
2) 3-Methyl-2-oxobutanoic acid <=> 2-Dehydropantoate. 5,10-Methylenetetrahydrofolate + 3-Methyl-2-oxobutanoic acid + H2O <=> Tetrahydrofolate + 2-Dehydropantoate (R01226, EC 2.1.2.11). Catalysed by 3-methyl-2-oxobutanoate hydroxymethyltransferase: panB (QEP73_01330), panB (QEP73_16190).
3) 2-Dehydropantoate <=> (R)-Pantoate. Reaction R02472.
4) New starting compound: L-Aspartate <=> beta-Alanine. L-Aspartate <=> beta-Alanine + CO2 (R00489, EC 4.1.1.11). Catalysed by aspartate 1-decarboxylase: QEP73_01340.
5) (R)-Pantoate + beta-Alanine <=> Pantothenate. ATP + (R)-Pantoate + beta-Alanine <=> AMP + Diphosphate + Pantothenate (R02473, EC 6.3.2.1). Catalysed by pantoate--beta-alanine ligase: panC (QEP73_01335).

dTDP-L-Rha biosynthesis, Glc-1P => dTDP-L-Rha (module M00793, complete in this genome):
1) D-Glucose 1-phosphate <=> dTDP-glucose. dTTP + D-Glucose 1-phosphate <=> Diphosphate + dTDP-glucose (R02328, EC 2.7.7.24). Catalysed by glucose-1-phosphate thymidylyltransferase: rfbA (QEP73_03480).
2) dTDP-glucose <=> dTDP-4-oxo-6-deoxy-D-glucose. dTDP-glucose <=> dTDP-4-oxo-6-deoxy-D-glucose + H2O (R06513, EC 4.2.1.46). Catalysed by dTDP-glucose 4,6-dehydratase: rfbB (QEP73_03475).
3) dTDP-4-oxo-6-deoxy-D-glucose <=> dTDP-4-dehydro-beta-L-rhamnose (R06514, EC 5.1.3.13). Catalysed by dTDP-4-dehydrorhamnose 3,5-epimerase: rfbC (QEP73_03485), rfbC (QEP73_12100).
4) dTDP-4-dehydro-beta-L-rhamnose <=> dTDP-L-rhamnose. Reaction R02777.

C5 isoprenoid biosynthesis, non-mevalonate pathway (module M00096, partly present):
1) D-Glyceraldehyde 3-phosphate + Pyruvate <=> 1-Deoxy-D-xylulose 5-phosphate. Pyruvate + D-Glyceraldehyde 3-phosphate <=> 1-Deoxy-D-xylulose 5-phosphate + CO2 (R05636, EC 2.2.1.7). Catalysed by 1-deoxy-D-xylulose-5-phosphate synthase: dxs (QEP73_02175).
2) 1-Deoxy-D-xylulose 5-phosphate <=> 2-C-Methyl-D-erythritol 4-phosphate. 2-C-Methyl-D-erythritol 4-phosphate + NADP+ <=> 1-Deoxy-D-xylulose 5-phosphate + NADPH + H+ (R05688, EC 1.1.1.267). Catalysed by 1-deoxy-D-xylulose-5-phosphate reductoisomerase: ispC (QEP73_10600).
3) 2-C-Methyl-D-erythritol 4-phosphate <=> 4-(Cytidine 5'-diphospho)-2-C-methyl-D-erythritol. 2-C-Methyl-D-erythritol 4-phosphate + CTP <=> 4-(Cytidine 5'-diphospho)-2-C-methyl-D-erythritol + Diphosphate (R05633, EC 2.7.7.60). Catalysed by 2-C-methyl-D-erythritol 4-phosphate cytidylyltransferase: ispD (QEP73_10680).
4) 4-(Cytidine 5'-diphospho)-2-C-methyl-D-erythritol <=> 2-Phospho-4-(cytidine 5'-diphospho)-2-C-methyl-D-erythritol. 4-(Cytidine 5'-diphospho)-2-C-methyl-D-erythritol + ATP <=> 2-Phospho-4-(cytidine 5'-diphospho)-2-C-methyl-D-erythritol + ADP (R05634, EC 2.7.1.148). Catalysed by 4-diphosphocytidyl-2-C-methyl-D-erythritol kinase: ispE (QEP73_08790).
5) 2-Phospho-4-(cytidine 5'-diphospho)-2-C-methyl-D-erythritol <=> 2-C-Methyl-D-erythritol 2,4-cyclodiphosphate. 2-Phospho-4-(cytidine 5'-diphospho)-2-C-methyl-D-erythritol <=> 2-C-Methyl-D-erythritol 2,4-cyclodiphosphate + CMP (R05637, EC 4.6.1.12). Catalysed by 2-C-methyl-D-erythritol 2,4-cyclodiphosphate synthase: ispF (QEP73_10700).
6) 2-C-Methyl-D-erythritol 2,4-cyclodiphosphate <=> 1-Hydroxy-2-methyl-2-butenyl 4-diphosphate. 2-C-Methyl-D-erythritol 2,4-cyclodiphosphate + 2 Reduced ferredoxin <=> 1-Hydroxy-2-methyl-2-butenyl 4-diphosphate + H2O + 2 Oxidized ferredoxin (R08689, EC 1.17.7.1). Catalysed by (E)-4-hydroxy-3-methylbut-2-enyl-diphosphate synthase: ispG (QEP73_09565). Alternatively: 1-Hydroxy-2-methyl-2-butenyl 4-diphosphate + H2O + Oxidized flavodoxin <=> 2-C-Methyl-D-erythritol 2,4-cyclodiphosphate + Reduced flavodoxin (R10859, EC 1.17.7.3). Catalysed by (E)-4-hydroxy-3-methylbut-2-enyl-diphosphate synthase: ispG.
7) 1-Hydroxy-2-methyl-2-butenyl 4-diphosphate <=> Isopentenyl diphosphate. 1-Hydroxy-2-methyl-2-butenyl 4-diphosphate + 2 Reduced ferredoxin + 2 H+ <=> Isopentenyl diphosphate + 2 Oxidized ferredoxin + H2O (R05884, EC 1.17.7.4). Catalysed by 4-hydroxy-3-methylbut-2-en-1-yl diphosphate reductase: ispH (QEP73_01140).
8) Isopentenyl diphosphate <=> Dimethylallyl diphosphate. Reaction R01123.

Siroheme biosynthesis, glutamyl-tRNA => siroheme (module M00846, partly present):
1) L-Glutamyl-tRNA(Glu) <=> (S)-4-Amino-5-oxopentanoate. Reaction R04109 (hemA), as in step 2 of module M00121.
2) (S)-4-Amino-5-oxopentanoate <=> 5-Aminolevulinate. Reaction R02272 (hemL), as in step 3 of module M00121.
3) 5-Aminolevulinate <=> Porphobilinogen. Reaction R00036 (hemB), as in step 4 of module M00121.
4) Porphobilinogen <=> Hydroxymethylbilane. Reaction R00084 (hemC), as in step 5 of module M00121.
5) Hydroxymethylbilane <=> Uroporphyrinogen III. Reaction R03165.
6) Uroporphyrinogen III <=> Precorrin 2. 2 S-Adenosyl-L-methionine + Uroporphyrinogen III <=> 2 S-Adenosyl-L-homocysteine + Precorrin 2 (R03194, EC 2.1.1.107). Catalysed by uroporphyrin-III C-methyltransferase / precorrin-2 dehydrogenase / sirohydrochlorin ferrochelatase: cysG (QEP73_20095).
7) Precorrin 2 <=> Sirohydrochlorin. Precorrin 2 + NAD+ <=> Sirohydrochlorin + NADH + H+ (R03947, EC 1.3.1.76). Catalysed by uroporphyrin-III C-methyltransferase / precorrin-2 dehydrogenase / sirohydrochlorin ferrochelatase: cysG.
8) Sirohydrochlorin <=> Siroheme. Siroheme + 2 H+ <=> Fe2+ + Sirohydrochlorin (R02864, EC 4.99.1.4). Catalysed by uroporphyrin-III C-methyltransferase / precorrin-2 dehydrogenase / sirohydrochlorin ferrochelatase: cysG.

Lysine biosynthesis, DAP aminotransferase pathway, aspartate => lysine (module M00527, partly present):
1) L-Aspartate <=> 4-Phospho-L-aspartate. ATP + L-Aspartate <=> ADP + 4-Phospho-L-aspartate (R00480, EC 2.7.2.4). Catalysed by aspartate kinase: QEP73_11790.
2) 4-Phospho-L-aspartate <=> L-Aspartate 4-semialdehyde. Reaction R02291.
3) L-Aspartate 4-semialdehyde <=> (2S,4S)-4-Hydroxy-2,3,4,5-tetrahydrodipicolinate. Reaction R10147.
4) (2S,4S)-4-Hydroxy-2,3,4,5-tetrahydrodipicolinate <=> 2,3,4,5-Tetrahydrodipicolinate. 2,3,4,5-Tetrahydrodipicolinate + NAD+ + H2O <=> (2S,4S)-4-Hydroxy-2,3,4,5-tetrahydrodipicolinate + NADH + H+ (R04198, EC 1.17.1.8). Catalysed by 4-hydroxy-tetrahydrodipicolinate reductase: dapB (QEP73_01475). Alternatively: 2,3,4,5-Tetrahydrodipicolinate + NADP+ + H2O <=> (2S,4S)-4-Hydroxy-2,3,4,5-tetrahydrodipicolinate + NADPH + H+ (R04199, EC 1.17.1.8). Catalysed by 4-hydroxy-tetrahydrodipicolinate reductase: dapB.
5) 2,3,4,5-Tetrahydrodipicolinate <=> LL-2,6-Diaminoheptanedioate. Reaction R07613.
6) LL-2,6-Diaminoheptanedioate <=> meso-2,6-Diaminoheptanedioate (R02735, EC 5.1.1.7). Catalysed by diaminopimelate epimerase: dapF (QEP73_06210).
7) meso-2,6-Diaminoheptanedioate <=> L-Lysine. meso-2,6-Diaminoheptanedioate <=> L-Lysine + CO2 (R00451, EC 4.1.1.20). Catalysed by diaminopimelate decarboxylase: lysA (QEP73_06215), lysA (QEP73_06535).

Glyoxylate cycle (module M00012, partly present):
1) Acetyl-CoA + Oxaloacetate <=> Citrate. Citrate + CoA <=> Acetyl-CoA + H2O + Oxaloacetate (R00351, EC 2.3.3.1, 2.3.3.5). Catalysed by citrate synthase: gltA (QEP73_13030); 2-methylcitrate synthase: prpC (QEP73_13355).
2) Citrate <=> cis-Aconitate. Citrate <=> cis-Aconitate + H2O (R01325, EC 4.2.1.3). Catalysed by aconitate hydratase 2 / 2-methylisocitrate dehydratase: acnB (QEP73_13375); aconitate hydratase A / 2-methylisocitrate dehydratase: acnA (QEP73_21305).
3) cis-Aconitate <=> Isocitrate. Isocitrate <=> cis-Aconitate + H2O (R01900, EC 4.2.1.3). Catalysed by aconitate hydratase 2 / 2-methylisocitrate dehydratase: acnB; aconitate hydratase A / 2-methylisocitrate dehydratase: acnA.
4) Isocitrate <=> Glyoxylate. Isocitrate <=> Succinate + Glyoxylate (R00479, EC 4.1.3.1). Catalysed by isocitrate/methylisocitrate lyase: aceA (QEP73_20200).
5) Acetyl-CoA + Glyoxylate => (S)-Malate. Reaction R00472 or R00473 then R10612.
6) (S)-Malate <=> Oxaloacetate. Reaction R00342.

C10-C20 isoprenoid biosynthesis, bacteria (module M00364, partly present):
1) Dimethylallyl diphosphate + Isopentenyl diphosphate <=> Geranyl diphosphate. Dimethylallyl diphosphate + Isopentenyl diphosphate <=> Diphosphate + Geranyl diphosphate (R01658, EC 2.5.1.1). Catalysed by geranylgeranyl diphosphate synthase, type II: ispA (QEP73_02170).
2) Geranyl diphosphate + Isopentenyl diphosphate <=> trans,trans-Farnesyl diphosphate. Geranyl diphosphate + Isopentenyl diphosphate <=> Diphosphate + trans,trans-Farnesyl diphosphate (R02003, EC 2.5.1.10). Catalysed by geranylgeranyl diphosphate synthase, type II: ispA.
3) trans,trans-Farnesyl diphosphate + Isopentenyl diphosphate <=> Geranylgeranyl diphosphate. trans,trans-Farnesyl diphosphate + Isopentenyl diphosphate <=> Diphosphate + Geranylgeranyl diphosphate (R02061, EC 2.5.1.29). Catalysed by geranylgeranyl diphosphate synthase, type II: ispA.

Trehalose biosynthesis, D-glucose-1P => trehalose (module M00565, partly present):
1) D-Glucose 1-phosphate <=> ADP-glucose. Reaction R00948.
2) ADP-glucose <=> Amylose. ADP-glucose + Amylose <=> ADP + Amylose (R02421, EC 2.4.1.21). Catalysed by starch synthase: glgA (QEP73_18630).
3) Amylose <=> Starch (R02110, EC 2.4.1.18). Catalysed by 1,4-alpha-glucan branching enzyme: glgB (QEP73_18655).
4) Starch <=> Maltodextrin. Starch + n H2O <=> (n+1) Maltodextrin (R11261, EC 3.2.1.68). Catalysed by isoamylase: glgX (QEP73_18645).
5) Maltodextrin <=> 1-alpha-D-[(1->4)-alpha-D-Glucosyl](n-1)-alpha-D-glucopyranoside. Reaction R01824.
6) 1-alpha-D-[(1->4)-alpha-D-Glucosyl](n-1)-alpha-D-glucopyranoside <=> alpha,alpha-Trehalose. Reaction R11256.

Ornithine-ammonia cycle (module M00978, partly present):
1) Ammonia <=> L-Glutamine. Reaction R00253.
2) L-Glutamine <=> Carbamoyl phosphate. 2 ATP + L-Glutamine + HCO3- + H2O <=> 2 ADP + Orthophosphate + L-Glutamate + Carbamoyl phosphate (R00575, EC 6.3.5.5). Catalysed by carbamoyl-phosphate synthase large subunit: carB (QEP73_01465); carbamoyl-phosphate synthase small subunit: carA (QEP73_01470).
3) Carbamoyl phosphate <=> L-Citrulline. Carbamoyl phosphate + L-Ornithine <=> Orthophosphate + L-Citrulline (R01398, EC 2.1.3.3). Catalysed by ornithine carbamoyltransferase: QEP73_10005.
4) L-Citrulline <=> N-(L-Arginino)succinate. Reaction R01954.
5) N-(L-Arginino)succinate <=> L-Arginine. N-(L-Arginino)succinate <=> Fumarate + L-Arginine (R01086, EC 4.3.2.1). Catalysed by argininosuccinate lyase: argH (QEP73_06260).
6) L-Arginine <=> CO2 + Ammonia. Reaction R13308.

Further reactions:
- 3-Oxo-OPC8-CoA <=> OPC6-CoA. OPC6-CoA + Acetyl-CoA <=> CoA + 3-Oxo-OPC8-CoA (R07891, EC 2.3.1.16). Catalysed by acetyl-CoA acyltransferase: QEP73_19015.
- 3-Oxo-OPC6-CoA <=> OPC4-CoA. OPC4-CoA + Acetyl-CoA <=> CoA + 3-Oxo-OPC6-CoA (R07895, EC 2.3.1.16). Catalysed by acetyl-CoA acyltransferase: QEP73_19015.
- 3-Oxo-OPC4-CoA <=> (+)-7-Isojasmonic acid CoA. (+)-7-Isojasmonic acid CoA + Acetyl-CoA <=> CoA + 3-Oxo-OPC4-CoA (R07899, EC 2.3.1.16). Catalysed by acetyl-CoA acyltransferase: QEP73_19015.
- Acetyl-CoA <=> Acetoacetyl-CoA. 2 Acetyl-CoA <=> CoA + Acetoacetyl-CoA (R00238, EC 2.3.1.16, 2.3.1.9). Catalysed by acetyl-CoA C-acetyltransferase: QEP73_20630; acetyl-CoA acyltransferase: QEP73_19015.
- trans-Anhydromevalonate 5-phosphate <=> Isopentenyl phosphate. trans-Anhydromevalonate 5-phosphate <=> Isopentenyl phosphate + CO2 (R12895, EC 4.1.1.126). Catalysed by flavin prenyltransferase: ubiX.
- 2-Phosphoglycolate <=> Glycolate. 2-Phosphoglycolate + H2O <=> Glycolate + Orthophosphate (R01334, EC 3.1.3.18). Catalysed by phosphoglycolate phosphatase: QEP73_05630.
- Hydrogen peroxide <=> Oxygen. 2 Hydrogen peroxide <=> Oxygen + 2 H2O (R00009, EC 1.11.1.6). Catalysed by catalase: QEP73_02355.
- Glycine <=> L-Serine. 5,10-Methylenetetrahydrofolate + Glycine + H2O <=> Tetrahydrofolate + L-Serine (R00945, EC 2.1.2.1). Catalysed by glycine hydroxymethyltransferase: glyA (QEP73_03185), glyA (QEP73_08590), glyA (QEP73_12865).
- Glycine <=> Ammonia. Glycine + Tetrahydrofolate + NAD+ <=> 5,10-Methylenetetrahydrofolate + Ammonia + CO2 + NADH + H+ (R01221, EC 1.4.1.27). Catalysed by glycine cleavage system P protein (glycine dehydrogenase): gcvP (QEP73_03840), gcvP (QEP73_09980); glycine cleavage system T protein (aminomethyltransferase): gcvT (QEP73_03850), gcvT (QEP73_09970); glycine cleavage system H protein: gcvH (QEP73_03845), gcvH (QEP73_09985).
- GTP <=> 2,5-Diamino-6-(5-phospho-D-ribosylamino)pyrimidin-4(3H)-one. GTP + 4 H2O <=> Formate + 2,5-Diamino-6-(5-phospho-D-ribosylamino)pyrimidin-4(3H)-one + 2 Orthophosphate (R00425, EC 3.5.4.25). Catalysed by GTP cyclohydrolase II: ribA (QEP73_02185); 3,4-dihydroxy 2-butanone 4-phosphate synthase / GTP cyclohydrolase II: ribBA (QEP73_02215), ribBA (QEP73_19540).
- 2,5-Diamino-6-(5-phospho-D-ribosylamino)pyrimidin-4(3H)-one <=> 5-Amino-6-(5'-phosphoribosylamino)uracil. 2,5-Diamino-6-(5-phospho-D-ribosylamino)pyrimidin-4(3H)-one + H2O <=> 5-Amino-6-(5'-phosphoribosylamino)uracil + Ammonia (R03459, EC 3.5.4.26). Catalysed by diaminohydroxyphosphoribosylaminopyrimidine deaminase / 5-amino-6-(5-phosphoribosylamino)uracil reductase: ribD (QEP73_02225).
- 5-Amino-6-(5'-phosphoribosylamino)uracil <=> 5-Amino-6-(5'-phospho-D-ribitylamino)uracil. 5-Amino-6-(5'-phospho-D-ribitylamino)uracil + NADP+ <=> 5-Amino-6-(5'-phosphoribosylamino)uracil + NADPH + H+ (R03458, EC 1.1.1.193). Catalysed by diaminohydroxyphosphoribosylaminopyrimidine deaminase / 5-amino-6-(5-phosphoribosylamino)uracil reductase: ribD.
- D-Ribulose 5-phosphate <=> L-3,4-Dihydroxybutan-2-one 4-phosphate. D-Ribulose 5-phosphate <=> L-3,4-Dihydroxybutan-2-one 4-phosphate + Formate (R07281, EC 4.1.99.12). Catalysed by 3,4-dihydroxy 2-butanone 4-phosphate synthase / GTP cyclohydrolase II: ribBA.
- Demethylmenaquinol <=> Menaquinol. Demethylmenaquinol + S-Adenosyl-L-methionine <=> Menaquinol + S-Adenosyl-L-homocysteine (R09736, EC 2.1.1.163). Catalysed by demethylmenaquinone methyltransferase / 2-methoxy-6-polyprenyl-1,4-benzoquinol methylase: ubiE.
- 3,4-Dihydroxy-L-phenylalanine <=> 4,5-seco-Dopa. 3,4-Dihydroxy-L-phenylalanine + Oxygen <=> 4,5-seco-Dopa (R08836, EC 1.13.11.-). Catalysed by 4,5-DOPA dioxygenase extradiol: QEP73_17470.
- Indoleglycerol phosphate <=> Indole. Indoleglycerol phosphate <=> Indole + D-Glyceraldehyde 3-phosphate (R02340, EC 4.2.1.20). Catalysed by tryptophan synthase alpha chain: trpA.
- L-Methionine <=> S-Adenosyl-L-methionine. Orthophosphate + Diphosphate + S-Adenosyl-L-methionine <=> ATP + L-Methionine + H2O (R00177, EC 2.5.1.6). Catalysed by S-adenosylmethionine synthetase: metK (QEP73_07400).
